Exchange/demand reaction in Homo sapiens (part 1 of 3)
Subsystem of Context-specific HBEC model from Recon3D via FASTCORE (MSBIDynamics/HMPV-Host-VBOF), a genome-scale metabolic model of Homo sapiens. It holds 986 reactions and 28 genes.

1. Transport of Myo-Inositol 1-Phosphate, Proton Symport
   Proton [extracellular] + 1D-Myo-Inositol 1-Phosphate [extracellular] <-> Proton [cytoplasm] + 1D-Myo-Inositol 1-Phosphate [cytoplasm]
   Evidence: PMID 8145081
   Note: These results demonstrate the inhibitory influence of IP3-IP6 on the uptake and transport of Fe and Zn and suport the usefulnes of the Caco-2 human cel line as an apropriate model for evaluating the efects of specifc dietary factors on trace metal bioavailabilty.

2. Alkaline Ceramidase 1 (Acer1) Or Alkaline Ceramidase 3 (Acer3)
   Water + Dihydroceramide -> Sphinganine + R Total  (endoplasmic_reticulum)
   Genes: ACER1 or ACER3

3. Alkaline Ceramidase 2 (Acer2) Or Alkaline Ceramidase 3 (Acer3)
   Water + N-Acylsphingosine -> R Total + Sphingosine  (Golgi)
   Genes: ACER2 or ACER3

4. Acylglycerol Lipase, EC 3.1.1.23
   Water + 1-Acylglycerol-VLDL-Pool -> Glycerol + Fatty-Acid-Ld-Tg1-Pool  (cytoplasm)
   Genes: MGLL or ABHD12 or ABHD6

5. HMR_0685, EC 3.1.3.4
   Fatty-Acid-Ld-Tg1-Pool -> 0.0001 Adrenic Acid + 0.0024 Arachidonate + 0.0001 Arachidic Acid + 0.0017 Docosapentaenoic Acid + 0.0005 Cervonic Acid, C22:6 N-3 + 0.0001 (4Z,7Z,10Z,13Z,16Z)-Docosa-4,7,10,13,16-Pentaenoic Acid + 0.0013 Dihomo-Gamma-Linolenate + 0.0001 Omega-3-Arachidonic Acid + 0.0001 (9E)-Octadecenoic Acid + 0.0001 Dodecanoic Acid + 0.0096 Tetradecanoic Acid + 0.0001 9E-Tetradecenoic Acid (N-C14:1) + 0.64 Hexadecanoate (N-C16:0) + 0.0286 Hexadecenoate (N-C16:1) + 0.082 Octadecanoate (N-C18:0) + 0.122 Octadecenoate (N-C18:1) + 0.0741 Linoleate + 0.0001 Linoelaidic Acid (All Trans C18:2) + 0.0001 Pentadecanoic Acid + 0.0001 Margaric Acid + 0.0208 Vaccenic Acid + 0.0048 Gamma-Linolenate + 0.0037 Alpha-Linolenate + 0.0028 Stearidonic Acid C18:4, N-3 + 0.0013 Timnodonic Acid C20:5, N-3 + 0.0001 Lignocerate + 0.0001 Nervonic Acid + 0.0001 9Z,12Z,15Z,18Z-Tetracosatetraenoic Acid + 0.0001 6Z,9Z,12Z,15Z,18Z-Tetracosapentaenoic Acid + 0.0001 9Z,12Z,15Z,18Z,21Z-Tetracosapentaenoic Acid + 0.0001 6Z,9Z,12Z,15Z,18Z,21Z-Tetracosahexaenoic Acid + 0.0001 Cerotic Acid + 0.0001 Docosanoic Acid + 0.0001 11-Cis-Eicosenoate + 0.0001 13-Docosenoate + 0.0001 Tridecanoic Acid + 0.0001 7Z-Tetradecenoic Acid + 0.0001 5Z-Tetradecenoic Acid + 0.0001 7Z-Hexadecenoic Acid + 0.0001 10Z-Heptadecenoic Acid + 0.0001 9Z-Heptadecenoic Acid + 0.0001 13Z-Octadecenoic Acid + 0.0001 7Z-Octadecenoic Acid + 0.0001 Nonadecanoic Acid + 0.0001 13Z-Eicosenoic Acid + 0.0001 9Z-Eicosenoic Acid + 0.0001 8Z,11Z-Eicosadienoic Acid + 0.0001 5Z,8Z,11Z-Eicosatrienoic Acid + 0.0001 Heneicosanoic Acid + 0.0001 11Z-Docosenoic Acid + 0.0001 Tricosanoic Acid + 0.0001 17Z-Hexacosenoic Acid + 0.0001 11Z,14Z,17Z-Eicosatrienoic Acid + 0.0001 13Z,16Z,19Z-Docosatrienoic Acid + 0.0001 10Z,13Z,16Z,19Z-Docosatetraenoic Acid + 0.0001 12Z,15Z,18Z,21Z-Tetracosatetraenoic Acid + 0.0001 11Z,14Z-Eicosadienoic Acid + 0.0001 13Z,16Z-Docosadienoic Acid + 0.0001 10Z,13Z,16Z-Docosatriynoic Acid  (cytoplasm)
   Evidence: PMID 16137923

6. HMR_0688, EC 3.1.6.8
   Fatty-Acid-Ld-Pc-Pool <-> 0.0011 Adrenic Acid + 0.0709 Arachidonate + 0.0005 Arachidic Acid + 0.0056 Docosapentaenoic Acid + 0.0252 Cervonic Acid, C22:6 N-3 + 0.0039 (4Z,7Z,10Z,13Z,16Z)-Docosa-4,7,10,13,16-Pentaenoic Acid + 0.0228 Dihomo-Gamma-Linolenate + 0.0178 Omega-3-Arachidonic Acid + 0.0005 (9E)-Octadecenoic Acid + 0.0005 Dodecanoic Acid + 0.0054 Tetradecanoic Acid + 0.0005 9E-Tetradecenoic Acid (N-C14:1) + 0.2781 Hexadecanoate (N-C16:0) + 0.0105 Hexadecenoate (N-C16:1) + 0.1271 Octadecanoate (N-C18:0) + 0.1143 Octadecenoate (N-C18:1) + 0.2479 Linoleate + 0.0005 Linoelaidic Acid (All Trans C18:2) + 0.0005 Pentadecanoic Acid + 0.0005 Margaric Acid + 0.0271 Vaccenic Acid + 0.0036 Gamma-Linolenate + 0.0047 Alpha-Linolenate + 0.0026 Stearidonic Acid C18:4, N-3 + 0.0109 Timnodonic Acid C20:5, N-3 + 0.0005 Lignocerate + 0.0005 Nervonic Acid + 0.0005 9Z,12Z,15Z,18Z-Tetracosatetraenoic Acid + 0.0005 6Z,9Z,12Z,15Z,18Z-Tetracosapentaenoic Acid + 0.0005 9Z,12Z,15Z,18Z,21Z-Tetracosapentaenoic Acid + 0.0005 6Z,9Z,12Z,15Z,18Z,21Z-Tetracosahexaenoic Acid + 0.0005 Cerotic Acid + 0.0005 Docosanoic Acid + 0.0005 11-Cis-Eicosenoate + 0.0005 13-Docosenoate + 0.0005 Tridecanoic Acid + 0.0005 7Z-Tetradecenoic Acid + 0.0005 5Z-Tetradecenoic Acid + 0.0005 7Z-Hexadecenoic Acid + 0.0005 10Z-Heptadecenoic Acid + 0.0005 9Z-Heptadecenoic Acid + 0.0005 13Z-Octadecenoic Acid + 0.0005 7Z-Octadecenoic Acid + 0.0005 Nonadecanoic Acid + 0.0005 13Z-Eicosenoic Acid + 0.0005 9Z-Eicosenoic Acid + 0.0005 8Z,11Z-Eicosadienoic Acid + 0.0005 5Z,8Z,11Z-Eicosatrienoic Acid + 0.0005 Heneicosanoic Acid + 0.0005 11Z-Docosenoic Acid + 0.0005 Tricosanoic Acid + 0.0005 17Z-Hexacosenoic Acid + 0.0005 11Z,14Z,17Z-Eicosatrienoic Acid + 0.0005 13Z,16Z,19Z-Docosatrienoic Acid + 0.0005 10Z,13Z,16Z,19Z-Docosatetraenoic Acid + 0.0005 12Z,15Z,18Z,21Z-Tetracosatetraenoic Acid + 0.0005 11Z,14Z-Eicosadienoic Acid + 0.0005 13Z,16Z-Docosadienoic Acid + 0.0005 10Z,13Z,16Z-Docosatriynoic Acid  (cytoplasm)
   Evidence: PMID 16137923

7. HMR_0031, EC 2.4.1.132
   0.0024 1-Alkyl 2-Acylglycerol 3-Phosphocholine + 0.0008 1-Alkenyl 2-Acylglycerol 3-Phosphoethanolamine Plasmalogen + 0.0016 1-Phosphatidyl-1D-Myo-Inositol + 0.19 Diglyceride + 0.0092 Phosphatidylcholine + 0.0034 Phosphatidylethanolamine + 0.005 Cholesterol + 0.0006 1-Acyl-Sn-Glycero-3-Phosphocholine + 0.0002 Phosphatidylserine + 0.0004 Sphingomyelin + 0.34 Cholesterol Ester + 0.005 Fatty-Acid-Ld-Tg1-Pool + 0.44 Triacylglycerol-Ld-Pool + 0.0014 1-Acyl-Sn-Glycero-3-Phosphoethanolamine -> Lipid-Droplet  (cytoplasm)
   Genes: PLIN3 or FITM1 or PLIN2 or PLIN4 or PLIN1 or BSCL2 or CIDEA or FITM2

8. HMR_0032, EC 2.4.1.257
   Lipid-Droplet -> 0.0024 1-Alkyl 2-Acylglycerol 3-Phosphocholine + 0.0008 1-Alkenyl 2-Acylglycerol 3-Phosphoethanolamine Plasmalogen + 0.0016 1-Phosphatidyl-1D-Myo-Inositol + 0.19 Diglyceride + 0.0092 Phosphatidylcholine + 0.0034 Phosphatidylethanolamine + 0.005 Cholesterol + 0.0006 1-Acyl-Sn-Glycero-3-Phosphocholine + 0.0002 Phosphatidylserine + 0.0004 Sphingomyelin + 0.34 Cholesterol Ester + 0.005 Fatty-Acid-Ld-Tg1-Pool + 0.44 Triacylglycerol-Ld-Pool + 0.0014 1-Acyl-Sn-Glycero-3-Phosphoethanolamine  (cytoplasm)
   Genes: PRKACA or PRKACB or PRKACG or FABP4 or PPP1CA or PPP1CC or PPP1CB

9. Generic Human Biomass Reaction
   20.6508 Water [cytoplasm] + 20.7045 Adenosine Triphosphate [cytoplasm] + 0.385872 L-Glutamate [cytoplasm] + 0.352607 L-Aspartate [cytoplasm] + 0.036117 Guanosine-5'-Triphosphate [cytoplasm] + 0.505626 L-Alanine [cytoplasm] + 0.279425 L-Asparagine [cytoplasm] + 0.046571 L-Cysteine [cytoplasm] + 0.325996 L-Glutamine [cytoplasm] + 0.538891 Glycine [cytoplasm] + 0.392525 L-Serine [cytoplasm] + 0.31269 L-Threonine [cytoplasm] + 0.592114 L-Lysine [cytoplasm] + 0.35926 L-Arginine [cytoplasm] + 0.153018 L-Methionine [cytoplasm] + 0.023315 1-Phosphatidyl-1D-Myo-Inositol [cytoplasm] + 0.039036 Cytidine-5'-Triphosphate [cytoplasm] + 0.154463 Phosphatidylcholine [cytoplasm] + 0.055374 Phosphatidylethanolamine [cytoplasm] + 0.020401 Cholesterol [cytoplasm] + 0.002914 Phosphatidylglycerol [cytoplasm] + 0.011658 Cardiolipin [cytoplasm] + 0.009898 Deoxyguanosine-5'-Triphosphate [nucleus] + 0.009442 Deoxycytidine-5'-Triphosphate [nucleus] + 0.013183 Deoxyadenosine Triphosphate [nucleus] + 0.053446 Uridine-5'-TrIphosphate [cytoplasm] + 0.013091 Deoxythymidine-5'-Triphosphate [nucleus] + 0.275194 D-Glucose 6-Phosphate [cytoplasm] + 0.126406 L-Histidine [cytoplasm] + 0.159671 L-Tyrosine [cytoplasm] + 0.286078 L-Isoleucine [cytoplasm] + 0.545544 L-Leucine [cytoplasm] + 0.013306 L-Tryptophan [cytoplasm] + 0.259466 L-Phenylalanine [cytoplasm] + 0.412484 L-Proline [cytoplasm] + 0.005829 Phosphatidylserine [cytoplasm] + 0.017486 Sphingomyelin [cytoplasm] + 0.352607 L-Valine [cytoplasm] -> 20.6508 Proton [cytoplasm] + 20.6508 Adenosine Diphosphate [cytoplasm] + 20.6508 Orthophosphate [cytoplasm]

10. HMR_0546, EC 3.1.4.4
   0.0032 Adrenoyl Coenzyme A + 0.0001 Arachidoyl Coenzyme A + 0.0521 Arachidonoyl Coenzyme A + 0.12 Palmitoyl Coenzyme A (N-C16:0 Coenzyme A) + 0.0001 Palmitoleyl Coenzyme A + 0.0024 Myristoyl Coenzyme A + 0.0119 Alpha-Linolenoyl Coenzyme A + 0.003 Gamma-Linolenoyl Coenzyme A + 0.0025 Stearidonoyl Coenzyme A + 0.0023 Dihomo-Gamma-Linolenyl Coenzyme A + 0.0003 Eicosa-5,8,11,14,17-All-Cis-Pentaenoyl Coenzyme A + 0.281 Linoleic Coenzyme A + 0.0018 Docosa-7,10,13,16,19-All-Cis-Pentaenoyl Coenzyme A + 0.0016 (4Z,7Z,10Z,13Z,16Z)-Docosapentaenoyl Coenzyme A + 0.0081 Cervonyl Coenzyme A + 0.0384 Stearoyl Coenzyme A (N-C18:0 Coenzyme A) + 0.4226 Octadecenoyl Coenzyme A (N-C18:1 Coenzyme A) + 0.0001 (6Z,9Z)-Octadecadienoyl Coenzyme A + 0.0001 Cis-15-Tetracosenoyl Coenzyme A + 0.0001 Tetracosanoyl Coenzyme A + 0.0001 Hexacosanoyl Coenzyme A + 0.0001 (8Z,11Z,14Z,17Z)-Eicosatetraenoyl Coenzyme A + 0.0001 Tetracosa-6,9,12,15,18-All-Cis-Pentaenoyl Coenzyme A + 0.0001 (9Z,12Z,15Z,18Z,21Z)-Tetracosapentaenoyl Coenzyme A + 0.0001 (9Z,12Z,15Z,18Z)-Tetracosatetraenoyl Coenzyme A + 0.0001 Tetracosa-6,9,12,15,18,21-All-Cis-Hexaenoyl Coenzyme A + 0.0001 Pentadecanoyl Coenzyme A + 0.0001 Heptadecanoyl Coenzyme A + 0.0001 Lauroyl Coenzyme A + 0.0001 Docosanoyl Coenzyme A + 0.0001 (11Z,14Z)-Icosadienoyl Coenzyme A + 0.0001 10Z,13Z,16Z-Docosatrienoyl Coenzyme A + 0.0001 10Z,13Z,16Z,19Z-Docosatetraenoyl Coenzyme A + 0.0001 12Z,15Z,18Z,21Z-Tetracosatetraenoyl Coenzyme A + 0.0001 11Z-Eicosenoyl Coenzyme A + 0.0001 Docosenoyl Coenzyme A + 0.0001 Tridecanoyl Coenzyme A + 0.0001 9E-Tetradecenoyl Coenzyme A + 0.0001 Cis-Myrist-7-Enoyl Coenzyme A + 0.0001 5Z-Tetradecenoyl Coenzyme A + 0.0229 7Z-Hexadecenoyl Coenzyme A + 0.0001 10Z-Heptadecenoyl Coenzyme A + 0.0001 9Z-Heptadecenoyl Coenzyme A + 0.0001 13Z-Octadecenoyl Coenzyme A + 0.0217 11Z-Octadecenoyl Coenzyme A + 0.0001 9E-Octadecenoic Acid + 0.0001 7Z-Octadecenoyl Coenzyme A + 0.0001 Nonadecanoyl Coenzyme A + 0.0001 13Z-Eicosenoyl Coenzyme A + 0.0001 9Z-Eicosenoyl Coenzyme A + 0.0001 8Z,11Z-Eicosadienoyl Coenzyme A + 0.0001 5Z,8Z,11Z-Eicosatrienoyl Coenzyme A + 0.0001 Heneicosanoyl Coenzyme A + 0.0001 11Z-Docosenoyl Coenzyme A + 0.0001 Tricosanoyl Coenzyme A + 0.0001 17Z-Hexacosenoyl Coenzyme A + 0.0001 11Z,14Z,17Z-Eicosatrienoyl Coenzyme A + 0.0001 13Z,16Z,19Z-Docosatrienoyl Coenzyme A + 0.0001 13Z,16Z-Docosadienoyl Coenzyme A -> Acyl Coenzyme A-Ld-Tg2-Pool  (cytoplasm)
   Evidence: PMID 16137923

11. HMR_0547, EC 3.1.1.4
   0.0022 Adrenoyl Coenzyme A + 0.0001 Arachidoyl Coenzyme A + 0.0264 Arachidonoyl Coenzyme A + 0.0849 Palmitoyl Coenzyme A (N-C16:0 Coenzyme A) + 0.0001 Palmitoleyl Coenzyme A + 0.003 Myristoyl Coenzyme A + 0.0023 Alpha-Linolenoyl Coenzyme A + 0.0081 Gamma-Linolenoyl Coenzyme A + 0.0026 Stearidonoyl Coenzyme A + 0.0141 Dihomo-Gamma-Linolenyl Coenzyme A + 0.0035 Eicosa-5,8,11,14,17-All-Cis-Pentaenoyl Coenzyme A + 0.278 Linoleic Coenzyme A + 0.0038 Docosa-7,10,13,16,19-All-Cis-Pentaenoyl Coenzyme A + 0.0011 (4Z,7Z,10Z,13Z,16Z)-Docosapentaenoyl Coenzyme A + 0.0221 Cervonyl Coenzyme A + 0.0584 Stearoyl Coenzyme A (N-C18:0 Coenzyme A) + 0.4519 Octadecenoyl Coenzyme A (N-C18:1 Coenzyme A) + 0.0001 (6Z,9Z)-Octadecadienoyl Coenzyme A + 0.0001 Cis-15-Tetracosenoyl Coenzyme A + 0.0001 Tetracosanoyl Coenzyme A + 0.0001 Hexacosanoyl Coenzyme A + 0.0001 (8Z,11Z,14Z,17Z)-Eicosatetraenoyl Coenzyme A + 0.0001 Tetracosa-6,9,12,15,18-All-Cis-Pentaenoyl Coenzyme A + 0.0001 (9Z,12Z,15Z,18Z,21Z)-Tetracosapentaenoyl Coenzyme A + 0.0001 (9Z,12Z,15Z,18Z)-Tetracosatetraenoyl Coenzyme A + 0.0001 Tetracosa-6,9,12,15,18,21-All-Cis-Hexaenoyl Coenzyme A + 0.0001 Pentadecanoyl Coenzyme A + 0.0001 Heptadecanoyl Coenzyme A + 0.0001 Lauroyl Coenzyme A + 0.0001 Docosanoyl Coenzyme A + 0.0001 (11Z,14Z)-Icosadienoyl Coenzyme A + 0.0001 10Z,13Z,16Z-Docosatrienoyl Coenzyme A + 0.0001 10Z,13Z,16Z,19Z-Docosatetraenoyl Coenzyme A + 0.0001 12Z,15Z,18Z,21Z-Tetracosatetraenoyl Coenzyme A + 0.0001 11Z-Eicosenoyl Coenzyme A + 0.0001 Docosenoyl Coenzyme A + 0.0001 Tridecanoyl Coenzyme A + 0.0001 9E-Tetradecenoyl Coenzyme A + 0.0001 Cis-Myrist-7-Enoyl Coenzyme A + 0.0001 5Z-Tetradecenoyl Coenzyme A + 0.014 7Z-Hexadecenoyl Coenzyme A + 0.0001 10Z-Heptadecenoyl Coenzyme A + 0.0001 9Z-Heptadecenoyl Coenzyme A + 0.0001 13Z-Octadecenoyl Coenzyme A + 0.0194 11Z-Octadecenoyl Coenzyme A + 0.0001 9E-Octadecenoic Acid + 0.0001 7Z-Octadecenoyl Coenzyme A + 0.0001 Nonadecanoyl Coenzyme A + 0.0001 13Z-Eicosenoyl Coenzyme A + 0.0001 9Z-Eicosenoyl Coenzyme A + 0.0001 8Z,11Z-Eicosadienoyl Coenzyme A + 0.0001 5Z,8Z,11Z-Eicosatrienoyl Coenzyme A + 0.0001 Heneicosanoyl Coenzyme A + 0.0001 11Z-Docosenoyl Coenzyme A + 0.0001 Tricosanoyl Coenzyme A + 0.0001 17Z-Hexacosenoyl Coenzyme A + 0.0001 11Z,14Z,17Z-Eicosatrienoyl Coenzyme A + 0.0001 13Z,16Z,19Z-Docosatrienoyl Coenzyme A + 0.0001 13Z,16Z-Docosadienoyl Coenzyme A -> Acyl Coenzyme A-Ld-Tg3-Pool  (cytoplasm)
   Evidence: PMID 16137924

12. HMR_0548, EC 2.3.1.23
   0.0011 Adrenoyl Coenzyme A + 0.0005 Arachidoyl Coenzyme A + 0.0709 Arachidonoyl Coenzyme A + 0.2781 Palmitoyl Coenzyme A (N-C16:0 Coenzyme A) + 0.0005 Palmitoleyl Coenzyme A + 0.0054 Myristoyl Coenzyme A + 0.0047 Alpha-Linolenoyl Coenzyme A + 0.0036 Gamma-Linolenoyl Coenzyme A + 0.0026 Stearidonoyl Coenzyme A + 0.0228 Dihomo-Gamma-Linolenyl Coenzyme A + 0.0109 Eicosa-5,8,11,14,17-All-Cis-Pentaenoyl Coenzyme A + 0.2479 Linoleic Coenzyme A + 0.0056 Docosa-7,10,13,16,19-All-Cis-Pentaenoyl Coenzyme A + 0.0039 (4Z,7Z,10Z,13Z,16Z)-Docosapentaenoyl Coenzyme A + 0.0252 Cervonyl Coenzyme A + 0.1271 Stearoyl Coenzyme A (N-C18:0 Coenzyme A) + 0.1143 Octadecenoyl Coenzyme A (N-C18:1 Coenzyme A) + 0.0005 (6Z,9Z)-Octadecadienoyl Coenzyme A + 0.0005 Cis-15-Tetracosenoyl Coenzyme A + 0.0005 Tetracosanoyl Coenzyme A + 0.0005 Hexacosanoyl Coenzyme A + 0.0178 (8Z,11Z,14Z,17Z)-Eicosatetraenoyl Coenzyme A + 0.0005 Tetracosa-6,9,12,15,18-All-Cis-Pentaenoyl Coenzyme A + 0.0005 (9Z,12Z,15Z,18Z,21Z)-Tetracosapentaenoyl Coenzyme A + 0.0005 (9Z,12Z,15Z,18Z)-Tetracosatetraenoyl Coenzyme A + 0.0005 Tetracosa-6,9,12,15,18,21-All-Cis-Hexaenoyl Coenzyme A + 0.0005 Pentadecanoyl Coenzyme A + 0.0005 Heptadecanoyl Coenzyme A + 0.0005 Lauroyl Coenzyme A + 0.0005 Docosanoyl Coenzyme A + 0.0005 (11Z,14Z)-Icosadienoyl Coenzyme A + 0.0005 10Z,13Z,16Z-Docosatrienoyl Coenzyme A + 0.0005 10Z,13Z,16Z,19Z-Docosatetraenoyl Coenzyme A + 0.0005 12Z,15Z,18Z,21Z-Tetracosatetraenoyl Coenzyme A + 0.0005 11Z-Eicosenoyl Coenzyme A + 0.0005 Docosenoyl Coenzyme A + 0.0005 Tridecanoyl Coenzyme A + 0.0005 9E-Tetradecenoyl Coenzyme A + 0.0005 Cis-Myrist-7-Enoyl Coenzyme A + 0.0005 5Z-Tetradecenoyl Coenzyme A + 0.0105 7Z-Hexadecenoyl Coenzyme A + 0.0005 10Z-Heptadecenoyl Coenzyme A + 0.0005 9Z-Heptadecenoyl Coenzyme A + 0.0005 13Z-Octadecenoyl Coenzyme A + 0.0271 11Z-Octadecenoyl Coenzyme A + 0.0005 9E-Octadecenoic Acid + 0.0005 7Z-Octadecenoyl Coenzyme A + 0.0005 Nonadecanoyl Coenzyme A + 0.0005 13Z-Eicosenoyl Coenzyme A + 0.0005 9Z-Eicosenoyl Coenzyme A + 0.0005 8Z,11Z-Eicosadienoyl Coenzyme A + 0.0005 5Z,8Z,11Z-Eicosatrienoyl Coenzyme A + 0.0005 Heneicosanoyl Coenzyme A + 0.0005 11Z-Docosenoyl Coenzyme A + 0.0005 Tricosanoyl Coenzyme A + 0.0005 17Z-Hexacosenoyl Coenzyme A + 0.0005 11Z,14Z,17Z-Eicosatrienoyl Coenzyme A + 0.0005 13Z,16Z,19Z-Docosatrienoyl Coenzyme A + 0.0005 13Z,16Z-Docosadienoyl Coenzyme A -> Acyl Coenzyme A-Ld-Pc-Pool  (cytoplasm)
   Evidence: PMID 16137925

13. HMR_0549, EC 3.1.1.5
   0.0007 Adrenoyl Coenzyme A + 0.0005 Arachidoyl Coenzyme A + 0.2125 Arachidonoyl Coenzyme A + 0.1243 Palmitoyl Coenzyme A (N-C16:0 Coenzyme A) + 0.0005 Palmitoleyl Coenzyme A + 0.0319 Myristoyl Coenzyme A + 0.0166 Alpha-Linolenoyl Coenzyme A + 0.0011 Gamma-Linolenoyl Coenzyme A + 0.0025 Stearidonoyl Coenzyme A + 0.0411 Dihomo-Gamma-Linolenyl Coenzyme A + 0.0221 Eicosa-5,8,11,14,17-All-Cis-Pentaenoyl Coenzyme A + 0.1312 Linoleic Coenzyme A + 0.0067 Docosa-7,10,13,16,19-All-Cis-Pentaenoyl Coenzyme A + 0.0052 (4Z,7Z,10Z,13Z,16Z)-Docosapentaenoyl Coenzyme A + 0.0459 Cervonyl Coenzyme A + 0.1983 Stearoyl Coenzyme A (N-C18:0 Coenzyme A) + 0.0619 Octadecenoyl Coenzyme A (N-C18:1 Coenzyme A) + 0.0005 (6Z,9Z)-Octadecadienoyl Coenzyme A + 0.0005 Cis-15-Tetracosenoyl Coenzyme A + 0.0005 Tetracosanoyl Coenzyme A + 0.0005 Hexacosanoyl Coenzyme A + 0.0163 (8Z,11Z,14Z,17Z)-Eicosatetraenoyl Coenzyme A + 0.0005 Tetracosa-6,9,12,15,18-All-Cis-Pentaenoyl Coenzyme A + 0.0005 (9Z,12Z,15Z,18Z,21Z)-Tetracosapentaenoyl Coenzyme A + 0.0005 (9Z,12Z,15Z,18Z)-Tetracosatetraenoyl Coenzyme A + 0.0005 Tetracosa-6,9,12,15,18,21-All-Cis-Hexaenoyl Coenzyme A + 0.0005 Pentadecanoyl Coenzyme A + 0.0005 Heptadecanoyl Coenzyme A + 0.0005 Lauroyl Coenzyme A + 0.0005 Docosanoyl Coenzyme A + 0.0005 (11Z,14Z)-Icosadienoyl Coenzyme A + 0.0005 10Z,13Z,16Z-Docosatrienoyl Coenzyme A + 0.0005 10Z,13Z,16Z,19Z-Docosatetraenoyl Coenzyme A + 0.0005 12Z,15Z,18Z,21Z-Tetracosatetraenoyl Coenzyme A + 0.0005 11Z-Eicosenoyl Coenzyme A + 0.0005 Docosenoyl Coenzyme A + 0.0005 Tridecanoyl Coenzyme A + 0.0005 9E-Tetradecenoyl Coenzyme A + 0.0005 Cis-Myrist-7-Enoyl Coenzyme A + 0.0005 5Z-Tetradecenoyl Coenzyme A + 0.0327 7Z-Hexadecenoyl Coenzyme A + 0.0005 10Z-Heptadecenoyl Coenzyme A + 0.0005 9Z-Heptadecenoyl Coenzyme A + 0.0005 13Z-Octadecenoyl Coenzyme A + 0.0285 11Z-Octadecenoyl Coenzyme A + 0.0005 9E-Octadecenoic Acid + 0.0005 7Z-Octadecenoyl Coenzyme A + 0.0005 Nonadecanoyl Coenzyme A + 0.0005 13Z-Eicosenoyl Coenzyme A + 0.0005 9Z-Eicosenoyl Coenzyme A + 0.0005 8Z,11Z-Eicosadienoyl Coenzyme A + 0.0005 5Z,8Z,11Z-Eicosatrienoyl Coenzyme A + 0.0005 Heneicosanoyl Coenzyme A + 0.0005 11Z-Docosenoyl Coenzyme A + 0.0005 Tricosanoyl Coenzyme A + 0.0005 17Z-Hexacosenoyl Coenzyme A + 0.0005 11Z,14Z,17Z-Eicosatrienoyl Coenzyme A + 0.0005 13Z,16Z,19Z-Docosatrienoyl Coenzyme A + 0.0005 13Z,16Z-Docosadienoyl Coenzyme A -> Acyl Coenzyme A-Ld-Pe-Pool  (cytoplasm)
   Evidence: PMID 16137926

14. HMR_0550, EC 2.3.1.43
   0.0043 Adrenoyl Coenzyme A + 0.0005 Arachidoyl Coenzyme A + 0.2005 Arachidonoyl Coenzyme A + 0.0337 Palmitoyl Coenzyme A (N-C16:0 Coenzyme A) + 0.0005 Palmitoleyl Coenzyme A + 0.0055 Myristoyl Coenzyme A + 0.0035 Alpha-Linolenoyl Coenzyme A + 0.0011 Gamma-Linolenoyl Coenzyme A + 0.0025 Stearidonoyl Coenzyme A + 0.0089 Dihomo-Gamma-Linolenyl Coenzyme A + 0.0286 Eicosa-5,8,11,14,17-All-Cis-Pentaenoyl Coenzyme A + 0.0177 Linoleic Coenzyme A + 0.0329 Docosa-7,10,13,16,19-All-Cis-Pentaenoyl Coenzyme A + 0.0055 (4Z,7Z,10Z,13Z,16Z)-Docosapentaenoyl Coenzyme A + 0.0931 Cervonyl Coenzyme A + 0.4731 Stearoyl Coenzyme A (N-C18:0 Coenzyme A) + 0.0323 Octadecenoyl Coenzyme A (N-C18:1 Coenzyme A) + 0.0005 (6Z,9Z)-Octadecadienoyl Coenzyme A + 0.0005 Cis-15-Tetracosenoyl Coenzyme A + 0.0005 Tetracosanoyl Coenzyme A + 0.0005 Hexacosanoyl Coenzyme A + 0.0174 (8Z,11Z,14Z,17Z)-Eicosatetraenoyl Coenzyme A + 0.0005 Tetracosa-6,9,12,15,18-All-Cis-Pentaenoyl Coenzyme A + 0.0005 (9Z,12Z,15Z,18Z,21Z)-Tetracosapentaenoyl Coenzyme A + 0.0005 (9Z,12Z,15Z,18Z)-Tetracosatetraenoyl Coenzyme A + 0.0005 Tetracosa-6,9,12,15,18,21-All-Cis-Hexaenoyl Coenzyme A + 0.0005 Pentadecanoyl Coenzyme A + 0.0005 Heptadecanoyl Coenzyme A + 0.0005 Lauroyl Coenzyme A + 0.0005 Docosanoyl Coenzyme A + 0.0005 (11Z,14Z)-Icosadienoyl Coenzyme A + 0.0005 10Z,13Z,16Z-Docosatrienoyl Coenzyme A + 0.0005 10Z,13Z,16Z,19Z-Docosatetraenoyl Coenzyme A + 0.0005 12Z,15Z,18Z,21Z-Tetracosatetraenoyl Coenzyme A + 0.0005 11Z-Eicosenoyl Coenzyme A + 0.0005 Docosenoyl Coenzyme A + 0.0005 Tridecanoyl Coenzyme A + 0.0005 9E-Tetradecenoyl Coenzyme A + 0.0005 Cis-Myrist-7-Enoyl Coenzyme A + 0.0005 5Z-Tetradecenoyl Coenzyme A + 0.0058 7Z-Hexadecenoyl Coenzyme A + 0.0005 10Z-Heptadecenoyl Coenzyme A + 0.0005 9Z-Heptadecenoyl Coenzyme A + 0.0005 13Z-Octadecenoyl Coenzyme A + 0.0131 11Z-Octadecenoyl Coenzyme A + 0.0005 9E-Octadecenoic Acid + 0.0005 7Z-Octadecenoyl Coenzyme A + 0.0005 Nonadecanoyl Coenzyme A + 0.0005 13Z-Eicosenoyl Coenzyme A + 0.0005 9Z-Eicosenoyl Coenzyme A + 0.0005 8Z,11Z-Eicosadienoyl Coenzyme A + 0.0005 5Z,8Z,11Z-Eicosatrienoyl Coenzyme A + 0.0005 Heneicosanoyl Coenzyme A + 0.0005 11Z-Docosenoyl Coenzyme A + 0.0005 Tricosanoyl Coenzyme A + 0.0005 17Z-Hexacosenoyl Coenzyme A + 0.0005 11Z,14Z,17Z-Eicosatrienoyl Coenzyme A + 0.0005 13Z,16Z,19Z-Docosatrienoyl Coenzyme A + 0.0005 13Z,16Z-Docosadienoyl Coenzyme A -> Acyl Coenzyme A-Ld-Ps-Pool  (cytoplasm)
   Evidence: PMID 16137927

15. HMR_0551, EC 3.1.4.2
   0.0031 Adrenoyl Coenzyme A + 0.0005 Arachidoyl Coenzyme A + 0.2118 Arachidonoyl Coenzyme A + 0.0678 Palmitoyl Coenzyme A (N-C16:0 Coenzyme A) + 0.0005 Palmitoleyl Coenzyme A + 0.0056 Myristoyl Coenzyme A + 0.0019 Alpha-Linolenoyl Coenzyme A + 0.0012 Gamma-Linolenoyl Coenzyme A + 0.0027 Stearidonoyl Coenzyme A + 0.0228 Dihomo-Gamma-Linolenyl Coenzyme A + 0.0043 Eicosa-5,8,11,14,17-All-Cis-Pentaenoyl Coenzyme A + 0.0678 Linoleic Coenzyme A + 0.0101 Docosa-7,10,13,16,19-All-Cis-Pentaenoyl Coenzyme A + 0.0124 (4Z,7Z,10Z,13Z,16Z)-Docosapentaenoyl Coenzyme A + 0.0269 Cervonyl Coenzyme A + 0.3553 Stearoyl Coenzyme A (N-C18:0 Coenzyme A) + 0.136 Octadecenoyl Coenzyme A (N-C18:1 Coenzyme A) + 0.0005 (6Z,9Z)-Octadecadienoyl Coenzyme A + 0.0005 Cis-15-Tetracosenoyl Coenzyme A + 0.0005 Tetracosanoyl Coenzyme A + 0.0005 Hexacosanoyl Coenzyme A + 0.0179 (8Z,11Z,14Z,17Z)-Eicosatetraenoyl Coenzyme A + 0.0005 Tetracosa-6,9,12,15,18-All-Cis-Pentaenoyl Coenzyme A + 0.0005 (9Z,12Z,15Z,18Z,21Z)-Tetracosapentaenoyl Coenzyme A + 0.0005 (9Z,12Z,15Z,18Z)-Tetracosatetraenoyl Coenzyme A + 0.0005 Tetracosa-6,9,12,15,18,21-All-Cis-Hexaenoyl Coenzyme A + 0.0005 Pentadecanoyl Coenzyme A + 0.0005 Heptadecanoyl Coenzyme A + 0.0005 Lauroyl Coenzyme A + 0.0005 Docosanoyl Coenzyme A + 0.0005 (11Z,14Z)-Icosadienoyl Coenzyme A + 0.0005 10Z,13Z,16Z-Docosatrienoyl Coenzyme A + 0.0005 10Z,13Z,16Z,19Z-Docosatetraenoyl Coenzyme A + 0.0005 12Z,15Z,18Z,21Z-Tetracosatetraenoyl Coenzyme A + 0.0005 11Z-Eicosenoyl Coenzyme A + 0.0005 Docosenoyl Coenzyme A + 0.0005 Tridecanoyl Coenzyme A + 0.0005 9E-Tetradecenoyl Coenzyme A + 0.0005 Cis-Myrist-7-Enoyl Coenzyme A + 0.0005 5Z-Tetradecenoyl Coenzyme A + 0.0053 7Z-Hexadecenoyl Coenzyme A + 0.0005 10Z-Heptadecenoyl Coenzyme A + 0.0005 9Z-Heptadecenoyl Coenzyme A + 0.0005 13Z-Octadecenoyl Coenzyme A + 0.0266 11Z-Octadecenoyl Coenzyme A + 0.0005 9E-Octadecenoic Acid + 0.0005 7Z-Octadecenoyl Coenzyme A + 0.0005 Nonadecanoyl Coenzyme A + 0.0005 13Z-Eicosenoyl Coenzyme A + 0.0005 9Z-Eicosenoyl Coenzyme A + 0.0005 8Z,11Z-Eicosadienoyl Coenzyme A + 0.0005 5Z,8Z,11Z-Eicosatrienoyl Coenzyme A + 0.0005 Heneicosanoyl Coenzyme A + 0.0005 11Z-Docosenoyl Coenzyme A + 0.0005 Tricosanoyl Coenzyme A + 0.0005 17Z-Hexacosenoyl Coenzyme A + 0.0005 11Z,14Z,17Z-Eicosatrienoyl Coenzyme A + 0.0005 13Z,16Z,19Z-Docosatrienoyl Coenzyme A + 0.0005 13Z,16Z-Docosadienoyl Coenzyme A -> Acyl Coenzyme A-Ld-Pi-Pool  (cytoplasm)
   Evidence: PMID 16137928

16. HMR_0553, EC 3.1.1.7, 3.1.1.8
   0.0032 Adrenoyl Coenzyme A + 0.0001 Arachidoyl Coenzyme A + 0.0521 Arachidonoyl Coenzyme A + 0.12 Palmitoyl Coenzyme A (N-C16:0 Coenzyme A) + 0.0001 Palmitoleyl Coenzyme A + 0.0024 Myristoyl Coenzyme A + 0.0119 Alpha-Linolenoyl Coenzyme A + 0.003 Gamma-Linolenoyl Coenzyme A + 0.0025 Stearidonoyl Coenzyme A + 0.0023 Dihomo-Gamma-Linolenyl Coenzyme A + 0.0003 Eicosa-5,8,11,14,17-All-Cis-Pentaenoyl Coenzyme A + 0.281 Linoleic Coenzyme A + 0.0018 Docosa-7,10,13,16,19-All-Cis-Pentaenoyl Coenzyme A + 0.0016 (4Z,7Z,10Z,13Z,16Z)-Docosapentaenoyl Coenzyme A + 0.0081 Cervonyl Coenzyme A + 0.0384 Stearoyl Coenzyme A (N-C18:0 Coenzyme A) + 0.4226 Octadecenoyl Coenzyme A (N-C18:1 Coenzyme A) + 0.0001 (6Z,9Z)-Octadecadienoyl Coenzyme A + 0.0001 Cis-15-Tetracosenoyl Coenzyme A + 0.0001 Tetracosanoyl Coenzyme A + 0.0001 Hexacosanoyl Coenzyme A + 0.0001 (8Z,11Z,14Z,17Z)-Eicosatetraenoyl Coenzyme A + 0.0001 Tetracosa-6,9,12,15,18-All-Cis-Pentaenoyl Coenzyme A + 0.0001 (9Z,12Z,15Z,18Z,21Z)-Tetracosapentaenoyl Coenzyme A + 0.0001 (9Z,12Z,15Z,18Z)-Tetracosatetraenoyl Coenzyme A + 0.0001 Tetracosa-6,9,12,15,18,21-All-Cis-Hexaenoyl Coenzyme A + 0.0001 Pentadecanoyl Coenzyme A + 0.0001 Heptadecanoyl Coenzyme A + 0.0001 Lauroyl Coenzyme A + 0.0001 Docosanoyl Coenzyme A + 0.0001 (11Z,14Z)-Icosadienoyl Coenzyme A + 0.0001 10Z,13Z,16Z-Docosatrienoyl Coenzyme A + 0.0001 10Z,13Z,16Z,19Z-Docosatetraenoyl Coenzyme A + 0.0001 12Z,15Z,18Z,21Z-Tetracosatetraenoyl Coenzyme A + 0.0001 11Z-Eicosenoyl Coenzyme A + 0.0001 Docosenoyl Coenzyme A + 0.0001 Tridecanoyl Coenzyme A + 0.0001 9E-Tetradecenoyl Coenzyme A + 0.0001 Cis-Myrist-7-Enoyl Coenzyme A + 0.0001 5Z-Tetradecenoyl Coenzyme A + 0.0229 7Z-Hexadecenoyl Coenzyme A + 0.0001 10Z-Heptadecenoyl Coenzyme A + 0.0001 9Z-Heptadecenoyl Coenzyme A + 0.0001 13Z-Octadecenoyl Coenzyme A + 0.0217 11Z-Octadecenoyl Coenzyme A + 0.0001 9E-Octadecenoic Acid + 0.0001 7Z-Octadecenoyl Coenzyme A + 0.0001 Nonadecanoyl Coenzyme A + 0.0001 13Z-Eicosenoyl Coenzyme A + 0.0001 9Z-Eicosenoyl Coenzyme A + 0.0001 8Z,11Z-Eicosadienoyl Coenzyme A + 0.0001 5Z,8Z,11Z-Eicosatrienoyl Coenzyme A + 0.0001 Heneicosanoyl Coenzyme A + 0.0001 11Z-Docosenoyl Coenzyme A + 0.0001 Tricosanoyl Coenzyme A + 0.0001 17Z-Hexacosenoyl Coenzyme A + 0.0001 11Z,14Z,17Z-Eicosatrienoyl Coenzyme A + 0.0001 13Z,16Z,19Z-Docosatrienoyl Coenzyme A + 0.0001 13Z,16Z-Docosadienoyl Coenzyme A -> Acyl Coenzyme A-Bile-Pc-Pool  (cytoplasm)
   Evidence: PMID 3111757

17. HMR_0558, EC 3.1.1.5
   0.0337 1-Hexadecanoyl-Sn-Glycero-3-Phosphate + 0.0005 1-(9Z-Hexadecenoyl)-Glycero-3-Phosphate + 0.4731 1-Octadecanoyl-Sn-Glycero-3-Phosphate + 0.0323 1-(9Z-Octadecenoyl)-Sn-Glycero-3-Phosphate + 0.0177 1-(9Z,12Z-Octadecadienoyl)-Glycero-3-Phosphate + 0.2005 1-(5Z,8Z,11Z,14Z-Eicosatetraenoyl)-Sn-Glycero-3-Phosphate + 0.0005 1-Dodecanoyl-Glycero-3-Phosphate + 0.0005 1-Tridecanoyl-Sn-Glycero-3-Phosphate (Ammonium Salt) + 0.0055 1-Tetradecanoyl-Sn-Glycero-3-Phosphate + 0.0005 1-(9Z-Tetradecenoyl)-Glycero-3-Phosphate + 0.0005 1-Acylglycerol-3P-7-Tetrade + 0.0005 1-Acylglycerol-3P-5-Tetrade + 0.0005 1-Pentadecanoyl-Glycero-3-Phosphate + 0.0058 1-Acylglycerol-3P-7-Hexade + 0.0005 1-Heptadecanoyl-Glycero-3-Phosphate + 0.0005 1-Acylglycerol-3P-10-Heptade + 0.0005 1-(9Z-Heptadecenoyl)-Sn-Glycero-3-Phosphate (Ammonium Salt) + 0.0005 1-Acylglycerol-3P-13-Octade + 0.0131 1-Acylglycerol-3P-Cis-Vac + 0.0005 1-Acylglycerol-3P-9-Octade + 0.0005 1-Acylglycerol-3P-7-Octade + 0.0005 1-Acylglycerol-3P-6,9-Octa + 0.0005 1-Nonadecanoyl-Glycero-3-Phosphate + 0.0005 1-Eicosanoyl-Glycero-3-Phosphate + 0.0005 1-Acylglycerol-3P-13-Eicose + 0.0005 1-(11Z-Eicosenoyl)-Glycero-3-Phosphate + 0.0005 1-Acylglycerol-3P-9-Eicose + 0.0005 1-Acylglycerol-3P-8,11-Eico + 0.0005 1-Acylglycerol-3P-5,8,11-Eico + 0.0005 1-Heneicosanoyl-Glycero-3-Phosphate + 0.0005 1-Docosanoyl-Glycero-3-Phosphate + 0.0005 1-Acylglycerol-3P-13-Docose + 0.0005 1-(11Z-Docosenoyl)-Glycero-3-Phosphate + 0.0005 1-Acylglycerol-3P-Trico + 0.0005 1-Acylglycerol-3P-Tetraco + 0.0005 1-Acylglycerol-3P-15-Tetra + 0.0005 1-Acylglycerol-3P-Hexacosa + 0.0005 1-Acylglycerol-3P-Hexecose + 0.0035 1-(9Z,12Z,15Z-Octadecatrienoyl)-Glycero-3-Phosphate + 0.0025 1-(6Z,9Z,12Z,15Z-Octadecatetraenoyl)-Glycero-3-Phosphate + 0.0174 1-Acylglycerol-3P-8,11,14,17-Eico + 0.0286 1-(5Z,8Z,11Z,14Z,17Z-Eicosapentaenoyl)-Glycero-3-Phosphate + 0.0329 1-Acylglycerol-3P-7,10,13,16,19-Docosa + 0.0005 1-Acylglycerol-3P-9,12,15,18,21-Tetra + 0.0005 1-Acylglycerol-3P-6,9,12,15,18,21-Tetra + 0.0931 1-(4Z,7Z,10Z,13Z,16Z,19Z-Docosahexaenoyl)-Glycero-3-Phosphate + 0.0005 1-Acylglycerol-3P-11,14,17-Eico + 0.0005 1-Acylglycerol-3P-13,16,19-Doco + 0.0005 1-Acylglycerol-3P-10,13,16,19-Doco + 0.0005 1-Acylglycerol-3P-12,15,18,21-Tetra + 0.0011 1-(6Z,9Z,12Z-Octadecatrienoyl)-Glycero-3-Phosphate + 0.0089 1-(8Z,11Z,14Z-Eicosatrienoyl)-Glycero-3-Phosphate + 0.0043 1-(7Z,10Z,13Z,16Z-Docosatetraenoyl)-Glycero-3-Phosphate + 0.0005 1-Acylglycerol-3P-9,12,15,18-Tetraco + 0.0005 1-Acylglycerol-3P-6,9,12,15,18-Tetraco + 0.0055 1-Acylglycerol-3P-4,7,10,13,16-Docosa + 0.0005 1-(11Z,14Z-Eicosadienoyl)-Glycero-3-Phosphate + 0.0005 1-(13Z,16Z-Docosadienoyl)-Glycero-3-Phosphate + 0.0005 1-Acylglycerol-3P-10,13,16-Docosa -> 1-Acylglycerol-3P-Ld-Ps-Pool  (cytoplasm)
   Evidence: PMID 16137926